One subsystem of Mus musculus (SchroederLabWSU/ecMMU1868-TPS), a genome-scale metabolic model of Mus musculus: 335 reactions and 26 genes (part 4 of 4).

- ATP [cytoplasm] + H2O [cytoplasm] + 0.271337 prot_A0A0A6YVU0 [cytoplasm] + 0.136144 prot_A0A0N4SVE1 [cytoplasm] + 0.182904 prot_A0A1Y7VLG0 [cytoplasm] + 0.270236 prot_B0LAC8 [cytoplasm] + 0.18162 prot_B0V2H4 [cytoplasm] + 0.138379 prot_D3YZ23 [cytoplasm] + 0.473259 prot_P57746 [cytoplasm] + 0.43886 prot_Q9D593 [cytoplasm] → ADP [cytoplasm] + H+ [lysosome] + Orthophosphate [cytoplasm]. V-Type ATPase, H+ Transporting, Lysosomal, encoded by Atp6v1d and Atp6v1h and Atp6v1f and Atp6v1g2 and Atp6v1c2 and Atp6v1e2 and Atp6v1a and Atp6v1b2.
- ATP [cytoplasm] + H2O [cytoplasm] + 0.91529 prot_A0A0A6YVU0 [cytoplasm] + 0.459249 prot_A0A0N4SVE1 [cytoplasm] + 0.848156 prot_A0A0N4SW07 [cytoplasm] + 1.30735 prot_A0A0U1RNU9 [cytoplasm] + 0.616984 prot_A0A1Y7VLG0 [cytoplasm] + 0.612651 prot_B0V2H4 [cytoplasm] + 0.46679 prot_D3YZ23 [cytoplasm] + 1.59643 prot_P57746 [cytoplasm] → ADP [cytoplasm] + H+ [lysosome] + Orthophosphate [cytoplasm]. V-Type ATPase, H+ Transporting, Lysosomal, encoded by Atp6v1d and Atp6v1f and Atp6v1e1 and Atp6v1c2 and Atp6v1g2 and Atp6v1b1 and Atp6v1a and Atp6v1h.
- ATP [cytoplasm] + H2O [cytoplasm] + 0.00308999 prot_A0A0A0MQI2 [cytoplasm] + 0.0196684 prot_A0A494BAP5 [cytoplasm] + 0.00772151 prot_B1AWC2 [cytoplasm] + 0.0134366 prot_D6RFN1 [cytoplasm] + 0.0273191 prot_P63082 [cytoplasm] → ADP [cytoplasm] + H+ [lysosome] + Orthophosphate [cytoplasm]. V-Type ATPase, H+ Transporting, Lysosomal, encoded by Atp6v0b and Atp6v0c and Atp6v0e and Tcirg1 and Atp6v0d2.
- ATP [cytoplasm] + H2O [cytoplasm] + 0.271337 prot_A0A0A6YVU0 [cytoplasm] + 0.136144 prot_A0A0N4SVE1 [cytoplasm] + 0.387562 prot_A0A0U1RNU9 [cytoplasm] + 0.0597058 prot_A0A2I3BQD9 [cytoplasm] + 0.138379 prot_D3YZ23 [cytoplasm] + 0.473259 prot_P57746 [cytoplasm] + 0.229364 prot_Q8BMC1 [cytoplasm] + 0.43886 prot_Q9D593 [cytoplasm] → ADP [cytoplasm] + H+ [lysosome] + Orthophosphate [cytoplasm]. V-Type ATPase, H+ Transporting, Lysosomal, encoded by Atp6v1d and Atp6v1f and Atp6v1b1 and Atp6v1e2 and Atp6v1g3 and Atp6v1h and Atp6v1a and Atp6v1c1.
- ATP [cytoplasm] + H2O [cytoplasm] + 0.91529 prot_A0A0A6YVU0 [cytoplasm] + 0.459249 prot_A0A0N4SVE1 [cytoplasm] + 0.848156 prot_A0A0N4SW07 [cytoplasm] + 1.30735 prot_A0A0U1RNU9 [cytoplasm] + 0.201403 prot_A0A2I3BQD9 [cytoplasm] + 0.46679 prot_D3YZ23 [cytoplasm] + 1.59643 prot_P57746 [cytoplasm] + 0.773706 prot_Q8BMC1 [cytoplasm] → ADP [cytoplasm] + H+ [lysosome] + Orthophosphate [cytoplasm]. V-Type ATPase, H+ Transporting, Lysosomal, encoded by Atp6v1d and Atp6v1f and Atp6v1b1 and Atp6v1g3 and Atp6v1e1 and Atp6v1c1 and Atp6v1a and Atp6v1h.
- ATP [cytoplasm] + H2O [cytoplasm] + 0.271337 prot_A0A0A6YVU0 [cytoplasm] + 0.136144 prot_A0A0N4SVE1 [cytoplasm] + 0.387562 prot_A0A0U1RNU9 [cytoplasm] + 0.182904 prot_A0A1Y7VLG0 [cytoplasm] + 0.138379 prot_D3YZ23 [cytoplasm] + 0.473259 prot_P57746 [cytoplasm] + 0.229364 prot_Q8BMC1 [cytoplasm] + 0.43886 prot_Q9D593 [cytoplasm] → ADP [cytoplasm] + H+ [lysosome] + Orthophosphate [cytoplasm]. V-Type ATPase, H+ Transporting, Lysosomal, encoded by Atp6v1d and Atp6v1h and Atp6v1f and Atp6v1g3 and Atp6v1c2 and Atp6v1b1 and Atp6v1e2 and Atp6v1a.
- ATP [cytoplasm] + H2O [cytoplasm] + 0.91529 prot_A0A0A6YVU0 [cytoplasm] + 0.459249 prot_A0A0N4SVE1 [cytoplasm] + 0.848156 prot_A0A0N4SW07 [cytoplasm] + 1.30735 prot_A0A0U1RNU9 [cytoplasm] + 0.201403 prot_A0A2I3BQD9 [cytoplasm] + 0.46679 prot_D3YZ23 [cytoplasm] + 1.59643 prot_P57746 [cytoplasm] + 0.773706 prot_Q8BMC1 [cytoplasm] → ADP [cytoplasm] + H+ [lysosome] + Orthophosphate [cytoplasm]. V-Type ATPase, H+ Transporting, Lysosomal, encoded by Atp6v1d and Atp6v1h and Atp6v1f and Atp6v1e1 and Atp6v1b1 and Atp6v1a and Atp6v1g3 and Atp6v1c1.
- ATP [cytoplasm] + H2O [cytoplasm] + 0.271337 prot_A0A0A6YVU0 [cytoplasm] + 0.136144 prot_A0A0N4SVE1 [cytoplasm] + 0.0597058 prot_A0A2I3BQD9 [cytoplasm] + 0.270236 prot_B0LAC8 [cytoplasm] + 0.138379 prot_D3YZ23 [cytoplasm] + 0.473259 prot_P57746 [cytoplasm] + 0.229364 prot_Q8BMC1 [cytoplasm] + 0.43886 prot_Q9D593 [cytoplasm] → ADP [cytoplasm] + H+ [lysosome] + Orthophosphate [cytoplasm]. V-Type ATPase, H+ Transporting, Lysosomal, encoded by Atp6v1d and Atp6v1h and Atp6v1f and Atp6v1g3 and Atp6v1e2 and Atp6v1c1 and Atp6v1a and Atp6v1b2.
- ATP [cytoplasm] + H2O [cytoplasm] + 0.851869 prot_A0A0A6YVU0 [cytoplasm] + 0.427427 prot_A0A0N4SVE1 [cytoplasm] + 0.789386 prot_A0A0N4SW07 [cytoplasm] + 1.21676 prot_A0A0U1RNU9 [cytoplasm] + 0.187448 prot_A0A2I3BQD9 [cytoplasm] + 0.434445 prot_D3YZ23 [cytoplasm] + 1.48581 prot_P57746 [cytoplasm] + 0.718314 prot_Q3U7E0 [cytoplasm] → ADP [cytoplasm] + H+ [lysosome] + Orthophosphate [cytoplasm]. V-Type ATPase, H+ Transporting, Lysosomal, encoded by Atp6v1d and Atp6v1f and Atp6v1e1 and Atp6v1b1 and Atp6v1a and Atp6v1h and Atp6v1g1 and Atp6v1c1.
- ATP [cytoplasm] + H2O [cytoplasm] + 0.271337 prot_A0A0A6YVU0 [cytoplasm] + 0.136144 prot_A0A0N4SVE1 [cytoplasm] + 0.387562 prot_A0A0U1RNU9 [cytoplasm] + 0.182904 prot_A0A1Y7VLG0 [cytoplasm] + 0.18162 prot_B0V2H4 [cytoplasm] + 0.138379 prot_D3YZ23 [cytoplasm] + 0.473259 prot_P57746 [cytoplasm] + 0.43886 prot_Q9D593 [cytoplasm] → ADP [cytoplasm] + H+ [lysosome] + Orthophosphate [cytoplasm]. V-Type ATPase, H+ Transporting, Lysosomal, encoded by Atp6v1d and Atp6v1f and Atp6v1g2 and Atp6v1c2 and Atp6v1b1 and Atp6v1e2 and Atp6v1h and Atp6v1a.
- ATP [cytoplasm] + H2O [cytoplasm] + 1.58785 prot_A0A0A6YVU0 [cytoplasm] + 0.796705 prot_A0A0N4SVE1 [cytoplasm] + 1.47138 prot_A0A0N4SW07 [cytoplasm] + 0.349394 prot_A0A2I3BQD9 [cytoplasm] + 1.5814 prot_B0LAC8 [cytoplasm] + 0.809787 prot_D3YZ23 [cytoplasm] + 2.76948 prot_P57746 [cytoplasm] + 1.34222 prot_Q8BMC1 [cytoplasm] → ADP [cytoplasm] + H+ [lysosome] + Orthophosphate [cytoplasm]. V-Type ATPase, H+ Transporting, Lysosomal, encoded by Atp6v1d and Atp6v1f and Atp6v1h and Atp6v1e1 and Atp6v1c1 and Atp6v1a and Atp6v1g3 and Atp6v1b2.
- ATP [cytoplasm] + H2O [cytoplasm] + 0.271337 prot_A0A0A6YVU0 [cytoplasm] + 0.136144 prot_A0A0N4SVE1 [cytoplasm] + 0.182904 prot_A0A1Y7VLG0 [cytoplasm] + 0.270236 prot_B0LAC8 [cytoplasm] + 0.18162 prot_B0V2H4 [cytoplasm] + 0.138379 prot_D3YZ23 [cytoplasm] + 0.473259 prot_P57746 [cytoplasm] + 0.43886 prot_Q9D593 [cytoplasm] → ADP [cytoplasm] + H+ [lysosome] + Orthophosphate [cytoplasm]. V-Type ATPase, H+ Transporting, Lysosomal, encoded by Atp6v1d and Atp6v1f and Atp6v1c2 and Atp6v1g2 and Atp6v1e2 and Atp6v1h and Atp6v1a and Atp6v1b2.
- ATP [cytoplasm] + H2O [cytoplasm] + 0.271337 prot_A0A0A6YVU0 [cytoplasm] + 0.136144 prot_A0A0N4SVE1 [cytoplasm] + 0.387562 prot_A0A0U1RNU9 [cytoplasm] + 0.0597058 prot_A0A2I3BQD9 [cytoplasm] + 0.18162 prot_B0V2H4 [cytoplasm] + 0.138379 prot_D3YZ23 [cytoplasm] + 0.473259 prot_P57746 [cytoplasm] + 0.43886 prot_Q9D593 [cytoplasm] → ADP [cytoplasm] + H+ [lysosome] + Orthophosphate [cytoplasm]. V-Type ATPase, H+ Transporting, Lysosomal, encoded by Atp6v1d and Atp6v1f and Atp6v1g2 and Atp6v1b1 and Atp6v1e2 and Atp6v1h and Atp6v1a and Atp6v1c1.
- CoA [cytoplasm] → CoA [lysosome]. CoA transport in lysosome via diffusion, no gene assigned.
- CoA [lysosome] → CoA [cytoplasm]. CoA transport in lysosome via diffusion (reversible), no gene assigned.
- Chondroitin Sulfate A (GalNac4S-Glca) Proteoglycan [extracellular] → Chondroitin Sulfate A (GalNac4S-Glca) Proteoglycan [lysosome]. Chondroitin sulfate A transport, extracellular to lysosome, no gene assigned.
- Chondroitin Sulfate B / Dermatan Sulfate (Idoa2S-GalNac4S) Proteoglycan [extracellular] → Chondroitin Sulfate B / Dermatan Sulfate (Idoa2S-GalNac4S) Proteoglycan [lysosome]. Chondroitin sulfate B transport, extracellular to lysosome, no gene assigned.
- Chondroitin Sulfate C (GalNac6S-Glca) Proteoglycan [extracellular] → Chondroitin Sulfate C (GalNac6S-Glca) Proteoglycan [lysosome]. Chondroitin sulfate C transport, extracellular to lysosome, no gene assigned.
- Chondroitin Sulfate D (GlcNac6S-Glca2S) Proteoglycan [extracellular] → Chondroitin Sulfate D (GlcNac6S-Glca2S) Proteoglycan [lysosome]. Chondroitin sulfate D transport, extracellular to lysosome, no gene assigned.
- Chondroitin Sulfate E (GalNac4,6Dis-Glca) Proteoglycan [extracellular] → Chondroitin Sulfate E (GalNac4,6Dis-Glca) Proteoglycan [lysosome]. Chondroitin sulfate E transport, extracellular to lysosome, no gene assigned.
- L-Fucose [lysosome] → L-Fucose [cytoplasm]. L-fucose efflux from lysosome, no gene assigned.
- D-Galactose [lysosome] → D-Galactose [cytoplasm]. Galactose efflux from lysosome, no gene assigned.
- Gd3 [lysosome] → Gd3 [cytoplasm]. Transport of Gd3, Lysosomal, no gene assigned.
- D-Glucose [lysosome] → D-Glucose [cytoplasm]. Glucose efflux from lysosome, no gene assigned.
- L-Glutamate [lysosome] → L-Glutamate [cytoplasm]. Glutamate transport, lysosomal, no gene assigned.
- Hydrogen Peroxide [cytoplasm] → Hydrogen Peroxide [lysosome]. Hydrogen peroxide lysosomal transport via diffusion, no gene assigned.
- Hydrogen Peroxide [lysosome] → Hydrogen Peroxide [cytoplasm]. Hydrogen peroxide lysosomal transport via diffusion (reversible), no gene assigned.
- H2O [cytoplasm] → H2O [lysosome]. H2O transport, lysosomal, no gene assigned.
- H2O [lysosome] → H2O [cytoplasm]. H2O transport, lysosomal (reversible), no gene assigned.
- Hyaluronan [extracellular] → Hyaluronan [lysosome]. Hyaluronan transport, extracellular to lysosome (EC 3.2.1.35), no gene assigned.
- AMP [cytoplasm] → AMP [lysosome]. HMR 7711, no gene assigned.
- AMP [lysosome] → AMP [cytoplasm]. HMR 7711 (reversible), no gene assigned.
- Heparan Sulfate Proteoglycan [extracellular] → Heparan Sulfate Proteoglycan [lysosome]. Heparan sulfate transport, extracellular to lysosome, no gene assigned.
- Keratan Sulfate Ii (Core 2-Linked) [extracellular] → Keratan Sulfate Ii (Core 2-Linked) [lysosome]. Keratan sulfate II (core 2) transport, extracellular to lysosome, no gene assigned.
- Keratan Sulfate Ii (Core 4-Linked) [extracellular] → Keratan Sulfate Ii (Core 4-Linked) [lysosome]. Keratan sulfate II (core 4) transport, extracellular to lysosome, no gene assigned.
- Keratan Sulfate I [extracellular] → Keratan Sulfate I [lysosome]. Keratan sulfate I transport, extracellular to lysosome, no gene assigned.
- D-Mannose [lysosome] → D-Mannose [cytoplasm]. Mannose efflux from lysosome, no gene assigned.
- N-Acetyl-Beta-D-Glucosaminyl-1,2-Alpha-D-Mannosyl-1,3-(N-Acetyl-Beta-D-Glucosaminyl-1,2-Alpha-D-Mannosyl-1,6)-(N-Acetyl-Beta-D-Glucosaminyl-1,4)-Beta-D-Mannosyl-1,4-N-Acetyl-Beta-D-Glucosaminyl-R [extracellular] → N-Acetyl-Beta-D-Glucosaminyl-1,2-Alpha-D-Mannosyl-1,3-(N-Acetyl-Beta-D-Glucosaminyl-1,2-Alpha-D-Mannosyl-1,6)-(N-Acetyl-Beta-D-Glucosaminyl-1,4)-Beta-D-Mannosyl-1,4-N-Acetyl-Beta-D-Glucosaminyl-R [lysosome]. N2m2nmasn transport, extracellular to lysosome, no gene assigned.
- Pa6 [extracellular] → Pa6 [lysosome]. S2l2fn2m2masn transport, extracellular to lysosome, no gene assigned.
- De-Fuc Form Of Pa6 [extracellular] → De-Fuc Form Of Pa6 [lysosome]. S2l2n2m2masn transport, extracellular to lysosome, no gene assigned.
- Trihexosyl Ceramide [cytoplasm] → Trihexosyl Ceramide [lysosome]. Trihexosyl Ceramide Transport, Lysosomal, no gene assigned.
- Aldehydo-D-Xylose [lysosome] → Aldehydo-D-Xylose [cytoplasm]. Xylose efflux from lysosome, no gene assigned.
- Cholesterol [lysosome] → Cholesterol [cytoplasm]. Vesicular transport, no gene assigned.
- Orthophosphate [lysosome] → Orthophosphate [cytoplasm]. Facilitated diffusion, no gene assigned.
- Gamma-Linolenate [cytoplasm] → Gamma-Linolenate [lysosome]. Vesicular transport, no gene assigned.
- Gamma-Linolenate [lysosome] → Gamma-Linolenate [endoplasmic_reticulum]. Vesicular transport, no gene assigned.
- Hexadecenoate (N-C16:1) [cytoplasm] → Hexadecenoate (N-C16:1) [lysosome]. Vesicular transport, no gene assigned.
- Alpha-Linolenate [cytoplasm] → Alpha-Linolenate [lysosome]. Vesicular transport, no gene assigned.
- Alpha-Linolenate [lysosome] → Alpha-Linolenate [endoplasmic_reticulum]. Vesicular transport, no gene assigned.
- Dihomo-Gamma-Linolenate [cytoplasm] → Dihomo-Gamma-Linolenate [lysosome]. Vesicular transport, no gene assigned.
- Dihomo-Gamma-Linolenate [lysosome] → Dihomo-Gamma-Linolenate [endoplasmic_reticulum]. Vesicular transport, no gene assigned.
- 10-Formyltetrahydrofolate [cytoplasm] → 10-Formyltetrahydrofolate [lysosome]. 10-Formyltetrahydrofolate lysosomal transport via diffusion, no gene assigned.
- 10-Formyltetrahydrofolate [lysosome] → 10-Formyltetrahydrofolate [cytoplasm]. 10-Formyltetrahydrofolate lysosomal transport via diffusion (reversible), no gene assigned.
- 4-Aminobutanoate [lysosome] + H+ [lysosome] + 22.24 prot_Q8K4D3 [cytoplasm] → 4-Aminobutanoate [cytoplasm] + H+ [cytoplasm]. 4-aminobutyrate reversible transport in via proton symport (lysosome), encoded by Slc36a1.
- 4-Aminobutanoate [cytoplasm] + H+ [cytoplasm] + 22.24 prot_Q8K4D3 [cytoplasm] → 4-Aminobutanoate [lysosome] + H+ [lysosome]. 4-aminobutyrate reversible transport in via proton symport (lysosome) (reversible), encoded by Slc36a1.
- Alpha-GalNac-Globoside [cytoplasm] → Alpha-GalNac-Globoside [lysosome]. Acgagbside hs intracellular transport, no gene assigned.
- Alpha-GalNac-Globoside [lysosome] → Alpha-GalNac-Globoside [cytoplasm]. Acgagbside hs intracellular transport (reversible), no gene assigned.
- Beta-GalNac-Globoside [cytoplasm] → Beta-GalNac-Globoside [lysosome]. Acgbgbside hs intracellular transport, no gene assigned.
- Beta-GalNac-Globoside [lysosome] → Beta-GalNac-Globoside [cytoplasm]. Acgbgbside hs intracellular transport (reversible), no gene assigned.
- N-Acetylneuraminate [cytoplasm] + H+ [cytoplasm] + 1.41702 prot_Q8BN82 [cytoplasm] → N-Acetylneuraminate [lysosome] + H+ [lysosome]. N-acetylneuraminate transport into lysososme, encoded by Slc17a5.
- N-Acetylneuraminate [lysosome] + H+ [lysosome] + 1.41702 prot_Q8BN82 [cytoplasm] → N-Acetylneuraminate [cytoplasm] + H+ [cytoplasm]. N-acetylneuraminate transport into lysososme (reversible), encoded by Slc17a5.
- Adenosine [lysosome] + 13.2874 prot_Q99P65 [cytoplasm] → Adenosine [cytoplasm]. Adenosine facilated transport from lysosome, encoded by Slc29a3.
- Adenosine [cytoplasm] + 13.2874 prot_Q99P65 [cytoplasm] → Adenosine [lysosome]. Adenosine facilated transport from lysosome (reversible), encoded by Slc29a3.
- Choline Phosphate [cytoplasm] → Choline Phosphate [lysosome]. Choline phosphate intracellular transport, no gene assigned.
- Choline Phosphate [lysosome] → Choline Phosphate [cytoplasm]. Choline phosphate intracellular transport (reversible), no gene assigned.
- Cervonic Acid, C22:6 N-3 [lysosome] → Cervonic Acid, C22:6 N-3 [cytoplasm]. Intracellular Transport of Cervonic Acid, C22:6 N-3, no gene assigned.
- Cervonic Acid, C22:6 N-3 [cytoplasm] → Cervonic Acid, C22:6 N-3 [lysosome]. Intracellular Transport of Cervonic Acid, C22:6 N-3 (reversible), no gene assigned.
- Cytidine [lysosome] + 15.1225 prot_Q99P65 [cytoplasm] → Cytidine [cytoplasm]. Cytidine facilated transport from lysosome, encoded by Slc29a3.
- Cytidine [cytoplasm] + 15.1225 prot_Q99P65 [cytoplasm] → Cytidine [lysosome]. Cytidine facilated transport from lysosome (reversible), encoded by Slc29a3.
- 7,8-Dihydrofolate [cytoplasm] → 7,8-Dihydrofolate [lysosome]. Dihydrofolate reversible lysosomal transport, no gene assigned.
- 7,8-Dihydrofolate [lysosome] → 7,8-Dihydrofolate [cytoplasm]. Dihydrofolate reversible lysosomal transport (reversible), no gene assigned.
- Digalactosylceramide [cytoplasm] → Digalactosylceramide [lysosome]. Digalside hs intracellular transport, no gene assigned.
- Digalactosylceramide [lysosome] → Digalactosylceramide [cytoplasm]. Digalside hs intracellular transport (reversible), no gene assigned.
- Dephospho Coenzyme A [lysosome] → Dephospho Coenzyme A [cytoplasm]. Dephospho-CoA transport from lysosome via diffusion, no gene assigned.
- Dephospho Coenzyme A [cytoplasm] → Dephospho Coenzyme A [lysosome]. Dephospho-CoA transport from lysosome via diffusion (reversible), no gene assigned.
- Formaldehyde [lysosome] → Formaldehyde [cytoplasm]. Formaldehyde transport via diffusion (lysosomall), no gene assigned.
- Formaldehyde [cytoplasm] → Formaldehyde [lysosome]. Formaldehyde transport via diffusion (lysosomall) (reversible), no gene assigned.
- Galactosyl Glucosyl Ceramide [cytoplasm] → Galactosyl Glucosyl Ceramide [lysosome]. Galgluside hs intracellular transport, no gene assigned.
- Galactosyl Glucosyl Ceramide [lysosome] → Galactosyl Glucosyl Ceramide [cytoplasm]. Galgluside hs intracellular transport (reversible), no gene assigned.
- D-Galactosyl-N-Acylsphingosine [cytoplasm] → D-Galactosyl-N-Acylsphingosine [lysosome]. Galactocerebroside intracellular transport, no gene assigned.
- D-Galactosyl-N-Acylsphingosine [lysosome] → D-Galactosyl-N-Acylsphingosine [cytoplasm]. Galactocerebroside intracellular transport (reversible), no gene assigned.
- Globoside [cytoplasm] → Globoside [lysosome]. Globoside intracellular transport, no gene assigned.
- Globoside [lysosome] → Globoside [cytoplasm]. Globoside intracellular transport (reversible), no gene assigned.
- Gd1B [cytoplasm] → Gd1B [lysosome]. Transport of Gd1B, no gene assigned.
- Gd1B [lysosome] → Gd1B [cytoplasm]. Transport of Gd1B (reversible), no gene assigned.
- D-Glucuronate [cytoplasm] + H+ [cytoplasm] + 1.17384 prot_Q8BN82 [cytoplasm] → D-Glucuronate [lysosome] + H+ [lysosome]. Glucuronate transport into lysososme, encoded by Slc17a5.
- D-Glucuronate [lysosome] + H+ [lysosome] + 1.17384 prot_Q8BN82 [cytoplasm] → D-Glucuronate [cytoplasm] + H+ [cytoplasm]. Glucuronate transport into lysososme (reversible), encoded by Slc17a5.
- Guanosine [lysosome] + 27.2918 prot_Q99P65 [cytoplasm] → Guanosine [cytoplasm]. Guanosine facilated transport from lysosome, encoded by Slc29a3.
- Guanosine [cytoplasm] + 27.2918 prot_Q99P65 [cytoplasm] → Guanosine [lysosome]. Guanosine facilated transport from lysosome (reversible), encoded by Slc29a3.
- D-Glucosyl-N-Acylsphingosine [cytoplasm] → D-Glucosyl-N-Acylsphingosine [lysosome]. HMR 0769, no gene assigned.
- D-Glucosyl-N-Acylsphingosine [lysosome] → D-Glucosyl-N-Acylsphingosine [cytoplasm]. HMR 0769 (reversible), no gene assigned.
- Ganglioside Gm1 [cytoplasm] → Ganglioside Gm1 [lysosome]. HMR 0831, no gene assigned.
- Ganglioside Gm1 [lysosome] → Ganglioside Gm1 [cytoplasm]. HMR 0831 (reversible), no gene assigned.
- Psychosine [cytoplasm] → Psychosine [lysosome]. HMR 0913, no gene assigned.
- Psychosine [lysosome] → Psychosine [cytoplasm]. HMR 0913 (reversible), no gene assigned.
- 4-Hydroxyestradiol [cytoplasm] → 4-Hydroxyestradiol [lysosome]. HMR 2087, no gene assigned.
- 4-Hydroxyestradiol [lysosome] → 4-Hydroxyestradiol [cytoplasm]. HMR 2087 (reversible), no gene assigned.
- 17Beta-Estradiol-3,4-Semiquinone [cytoplasm] → 17Beta-Estradiol-3,4-Semiquinone [lysosome]. HMR 2090, no gene assigned.
- 17Beta-Estradiol-3,4-Semiquinone [lysosome] → 17Beta-Estradiol-3,4-Semiquinone [cytoplasm]. HMR 2090 (reversible), no gene assigned.
- Sphingomyelin [lysosome] → Sphingomyelin [endoplasmic_reticulum]. HMR 5249, no gene assigned.
- Protein-Linked Serine Residue (Glycosaminoglycan Attachment Site) [lysosome] → Protein-Linked Serine Residue (Glycosaminoglycan Attachment Site) [endoplasmic_reticulum]. HMR 7198, no gene assigned.
- Protein-Linked Serine Residue (Glycosaminoglycan Attachment Site) [endoplasmic_reticulum] → Protein-Linked Serine Residue (Glycosaminoglycan Attachment Site) [lysosome]. HMR 7198 (reversible), no gene assigned.
- Protein-Linked Serine Residue (Glycosaminoglycan Attachment Site) [lysosome] → Protein-Linked Serine Residue (Glycosaminoglycan Attachment Site) [cytoplasm]. HMR 7199 (reversible), no gene assigned.
- Protein-Linked Serine Residue (Glycosaminoglycan Attachment Site) [cytoplasm] → Protein-Linked Serine Residue (Glycosaminoglycan Attachment Site) [lysosome]. HMR 7199, no gene assigned.
- Uridine-5'-Monophosphate [cytoplasm] → Uridine-5'-Monophosphate [lysosome]. HMR 7715, no gene assigned.
- Uridine-5'-Monophosphate [lysosome] → Uridine-5'-Monophosphate [cytoplasm]. HMR 7715 (reversible), no gene assigned.
- Cytidine 5'-Monophosphate [cytoplasm] → Cytidine 5'-Monophosphate [lysosome]. HMR 7720, no gene assigned.
- Cytidine 5'-Monophosphate [lysosome] → Cytidine 5'-Monophosphate [cytoplasm]. HMR 7720 (reversible), no gene assigned.
- Deoxythymidine-5'-Phosphate [cytoplasm] → Deoxythymidine-5'-Phosphate [lysosome]. HMR 7724, no gene assigned.
- Deoxythymidine-5'-Phosphate [lysosome] → Deoxythymidine-5'-Phosphate [cytoplasm]. HMR 7724 (reversible), no gene assigned.
- Guanosine-5'-Monophosphate [cytoplasm] → Guanosine-5'-Monophosphate [lysosome]. HMR 7727, no gene assigned.
- Guanosine-5'-Monophosphate [lysosome] → Guanosine-5'-Monophosphate [cytoplasm]. HMR 7727 (reversible), no gene assigned.
- Maltose [cytoplasm] → Maltose [lysosome]. HMR 8588, no gene assigned.
- Maltose [lysosome] → Maltose [cytoplasm]. HMR 8588 (reversible), no gene assigned.
- Maltotriose [cytoplasm] → Maltotriose [lysosome]. HMR 8590, no gene assigned.
- Maltotriose [lysosome] → Maltotriose [cytoplasm]. HMR 8590 (reversible), no gene assigned.
- H+ [cytoplasm] + L-Iduronate [cytoplasm] + 1.17384 prot_Q8BN82 [cytoplasm] → H+ [lysosome] + L-Iduronate [lysosome]. Iduronate transport into lysososme, encoded by Slc17a5.
- H+ [lysosome] + L-Iduronate [lysosome] + 1.17384 prot_Q8BN82 [cytoplasm] → H+ [cytoplasm] + L-Iduronate [cytoplasm]. Iduronate transport into lysososme (reversible), encoded by Slc17a5.
- Methanol [cytoplasm] → Methanol [lysosome]. Methanol transporter, lysosome, no gene assigned.
- Methanol [lysosome] → Methanol [cytoplasm]. Methanol transporter, lysosome (reversible), no gene assigned.
- H+ [extracellular] + Nitrite [extracellular] → H+ [cytoplasm] + Nitrite [cytoplasm]. Nitrite transport in via proton symport, reversible, no gene assigned.
- H+ [cytoplasm] + Nitrite [cytoplasm] → H+ [extracellular] + Nitrite [extracellular]. Nitrite transport in via proton symport, reversible (reversible), no gene assigned.
- 0.0001 Total fatty acid [cytoplasm] → 0.0001 Total fatty acid [lysosome]. Fatty acid intracellular transport, no gene assigned.
- 0.0001 Total fatty acid [lysosome] → 0.0001 Total fatty acid [cytoplasm]. Fatty acid intracellular transport (reversible), no gene assigned.
- Sulfatide Galactocerebroside [cytoplasm] → Sulfatide Galactocerebroside [lysosome]. Sgalside hs intracellular transport, no gene assigned.
- Sulfatide Galactocerebroside [lysosome] → Sulfatide Galactocerebroside [cytoplasm]. Sgalside hs intracellular transport (reversible), no gene assigned.
- Sulfate [lysosome] → Sulfate [cytoplasm]. Sulfate transport (lysosome), no gene assigned.
- Sulfate [cytoplasm] → Sulfate [lysosome]. Sulfate transport (lysosome) (reversible), no gene assigned.
- Sphingosine [cytoplasm] → Sphingosine [lysosome]. Sphingosine intracellular transport, no gene assigned.
- Sphingosine [lysosome] → Sphingosine [cytoplasm]. Sphingosine intracellular transport (reversible), no gene assigned.
- Sphingomyelin [cytoplasm] → Sphingomyelin [lysosome]. Sphingomyelin intracellular transport, no gene assigned.
- Sphingomyelin [lysosome] → Sphingomyelin [cytoplasm]. Sphingomyelin intracellular transport (reversible), no gene assigned.
- 5,6,7,8-Tetrahydrofolate [cytoplasm] → 5,6,7,8-Tetrahydrofolate [lysosome]. 5,6,7,8-Tetrahydrofolate transport, diffusion, lysosomal, no gene assigned.
- 5,6,7,8-Tetrahydrofolate [lysosome] → 5,6,7,8-Tetrahydrofolate [cytoplasm]. 5,6,7,8-Tetrahydrofolate transport, diffusion, lysosomal (reversible), no gene assigned.
- 28.2469 prot_Q99P65 [cytoplasm] + Thymidine [lysosome] → Thymidine [cytoplasm]. Thymidine facilated transport from lysosome, encoded by Slc29a3.
- 28.2469 prot_Q99P65 [cytoplasm] + Thymidine [cytoplasm] → Thymidine [lysosome]. Thymidine facilated transport from lysosome (reversible), encoded by Slc29a3.
- Timnodonic Acid C20:5, N-3 [lysosome] → Timnodonic Acid C20:5, N-3 [cytoplasm]. Intracellular Transport of Timnodonic Acid, no gene assigned.
- Timnodonic Acid C20:5, N-3 [cytoplasm] → Timnodonic Acid C20:5, N-3 [lysosome]. Intracellular Transport of Timnodonic Acid (reversible), no gene assigned.
- Uridine-5'-Diphosphate-N-Acetyl-D-Galactosamine [cytoplasm] → Uridine-5'-Diphosphate-N-Acetyl-D-Galactosamine [lysosome]. Udpacgal intracellular transport, no gene assigned.
- Uridine-5'-Diphosphate-N-Acetyl-D-Galactosamine [lysosome] → Uridine-5'-Diphosphate-N-Acetyl-D-Galactosamine [cytoplasm]. Udpacgal intracellular transport (reversible), no gene assigned.
- Uridine Diphosphate [cytoplasm] → Uridine Diphosphate [lysosome]. Udp intracellular transport, no gene assigned.
- Uridine Diphosphate [lysosome] → Uridine Diphosphate [cytoplasm]. Udp intracellular transport (reversible), no gene assigned.
- 26.3652 prot_Q99P65 [cytoplasm] + Uridine [lysosome] → Uridine [cytoplasm]. Uridine facilated transport from lysosome, encoded by Slc29a3.
- 26.3652 prot_Q99P65 [cytoplasm] + Uridine [cytoplasm] → Uridine [lysosome]. Uridine facilated transport from lysosome (reversible), encoded by Slc29a3.
- 1-Linoleoyl-Cholesterol, Cholesterol-Ester (18:2, Delta 9, 12) [cytoplasm] → 1-Linoleoyl-Cholesterol, Cholesterol-Ester (18:2, Delta 9, 12) [lysosome]. Intracellular Transport of 1-Linoleoyl-Cholesterol, Cholesterol-Ester (18:2, Delta 9, 12), no gene assigned.
- 1-Linoleoyl-Cholesterol, Cholesterol-Ester (18:2, Delta 9, 12) [lysosome] → 1-Linoleoyl-Cholesterol, Cholesterol-Ester (18:2, Delta 9, 12) [cytoplasm]. Intracellular Transport of 1-Linoleoyl-Cholesterol, Cholesterol-Ester (18:2, Delta 9, 12) (reversible), no gene assigned.
- 1-Gamma-Linolenoyl-Cholesterol, Cholesterol-Ester (18:3, Delta 6, 9, 12) [cytoplasm] → 1-Gamma-Linolenoyl-Cholesterol, Cholesterol-Ester (18:3, Delta 6, 9, 12) [lysosome]. Intracellular Transport of 1-Gamma-Linolenoyl-Cholesterol, Cholesterol-Ester (18:3, Delta 6, 9, 12), no gene assigned.
- 1-Gamma-Linolenoyl-Cholesterol, Cholesterol-Ester (18:3, Delta 6, 9, 12) [lysosome] → 1-Gamma-Linolenoyl-Cholesterol, Cholesterol-Ester (18:3, Delta 6, 9, 12) [cytoplasm]. Intracellular Transport of 1-Gamma-Linolenoyl-Cholesterol, Cholesterol-Ester (18:3, Delta 6, 9, 12) (reversible), no gene assigned.
- 1-Timnodnoyl-Cholesterol, Cholesterol-Ester (20:5, Delta 5,8,11,14,17) [cytoplasm] → 1-Timnodnoyl-Cholesterol, Cholesterol-Ester (20:5, Delta 5,8,11,14,17) [lysosome]. Intracellular Transport of 1-Timnodnoyl-Cholesterol, Cholesterol-Ester (20:5, Delta 5, 8, 11, 14, 17), no gene assigned.
- 1-Timnodnoyl-Cholesterol, Cholesterol-Ester (20:5, Delta 5,8,11,14,17) [lysosome] → 1-Timnodnoyl-Cholesterol, Cholesterol-Ester (20:5, Delta 5,8,11,14,17) [cytoplasm]. Intracellular Transport of 1-Timnodnoyl-Cholesterol, Cholesterol-Ester (20:5, Delta 5, 8, 11, 14, 17) (reversible), no gene assigned.
- Cholesteryl Docosahexanoate, Cholesterol-Ester (22:6, Delta 4,7,10,13,16,19) [cytoplasm] → Cholesteryl Docosahexanoate, Cholesterol-Ester (22:6, Delta 4,7,10,13,16,19) [lysosome]. Intracellular Transport of Cholesteryl Docosahexanoate, Cholesterol-Ester (22:6, Delta 4, 7, 10, 13, 16, 19), no gene assigned.
- Cholesteryl Docosahexanoate, Cholesterol-Ester (22:6, Delta 4,7,10,13,16,19) [lysosome] → Cholesteryl Docosahexanoate, Cholesterol-Ester (22:6, Delta 4,7,10,13,16,19) [cytoplasm]. Intracellular Transport of Cholesteryl Docosahexanoate, Cholesterol-Ester (22:6, Delta 4, 7, 10, 13, 16, 19) (reversible), no gene assigned.
- Arachidonate [lysosome] → Arachidonate [cytoplasm]. Transport reaction, no gene assigned.
- Arachidonate [cytoplasm] → Arachidonate [lysosome]. Transport reaction (reversible), no gene assigned.
- Hexadecanoate (N-C16:0) [lysosome] → Hexadecanoate (N-C16:0) [cytoplasm]. Transport reaction, no gene assigned.
- Hexadecanoate (N-C16:0) [cytoplasm] → Hexadecanoate (N-C16:0) [lysosome]. Transport reaction (reversible), no gene assigned.
- 0.607563 prot_Q4LDG0 [cytoplasm] + Stearidonic Acid C18:4, N-3 [lysosome] → Stearidonic Acid C18:4, N-3 [cytoplasm]. Solute carrier family 27 (fatty acid transporter), member 5 TCDB:4.C.1.1.5 TCDB:4.C.1.1.8, encoded by Slc27a5.
- 0.607563 prot_Q4LDG0 [cytoplasm] + Stearidonic Acid C18:4, N-3 [cytoplasm] → Stearidonic Acid C18:4, N-3 [lysosome]. Solute carrier family 27 (fatty acid transporter), member 5 TCDB:4.C.1.1.5 TCDB:4.C.1.1.8 (reversible), encoded by Slc27a5.
- Linoleate [lysosome] → Linoleate [endoplasmic_reticulum]. Vesicular transport, no gene assigned.
- Linoleate [lysosome] → Linoleate [cytoplasm]. Vesicular transport, no gene assigned.
- Linoleate [cytoplasm] → Linoleate [lysosome]. Vesicular transport (reversible), no gene assigned.
- Octadecenoate (N-C18:1) [lysosome] → Octadecenoate (N-C18:1) [endoplasmic_reticulum]. Vesicular transport, no gene assigned.
- Octadecenoate (N-C18:1) [lysosome] → Octadecenoate (N-C18:1) [cytoplasm]. Vesicular transport, no gene assigned.
- Octadecenoate (N-C18:1) [cytoplasm] → Octadecenoate (N-C18:1) [lysosome]. Vesicular transport (reversible), no gene assigned.

Subsystem: Transport, lysosomal